MegaModel for ASV00196;seqs=148906;samples=129 from 1 members (ModelSEED/MicrobiomeNotebooks): Peptide metabolism
Organism: Holdemanella biformis DSM 3989
15 reactions and 5 genes.
The model file names no subsystems; reactions are grouped by the subsystem or pathway that their identifiers have in BiGG, VMH, KEGG or MetaCyc, so a group may be only a fragment of its pathway.

- L-alanyl-L-aspartate + Water <-> L-alanine + L-aspartate in the cytosol. Hydrolysis of L-alanyl-L-aspartate (EC 3.4.11.23), encoded by 518637.5.peg.164 or 518637.5.peg.180 or 518637.5.peg.2148 or 518637.5.peg.287 or 518637.5.peg.808.
- L-alanyl-L-glutamine + Water <-> L-glutamine + L-alanine in the cytosol. Hydrolysis of L-alanyl-L-glutamine (EC 3.4.11.23), encoded by 518637.5.peg.164 or 518637.5.peg.180 or 518637.5.peg.2148 or 518637.5.peg.287 or 518637.5.peg.808.
- L-alanyl-L-glutamate + Water <-> L-alanine + L-glutamate in the cytosol. Hydrolysis of L-alanyl-L-glutamate (EC 3.4.11.23), encoded by 518637.5.peg.164 or 518637.5.peg.180 or 518637.5.peg.2148 or 518637.5.peg.287 or 518637.5.peg.808.
- L-alanylglycine + Water <-> L-alanine + Glycine in the cytosol. Hydrolysis of L-alanylglycine (EC 3.4.11.23), encoded by 518637.5.peg.164 or 518637.5.peg.180 or 518637.5.peg.2148 or 518637.5.peg.287 or 518637.5.peg.808.
- L-alanyl-L-histidine + Water <-> L-histidine + L-alanine in the cytosol. Hydrolysis of L-alanyl-L-histidine (EC 3.4.11.23), encoded by 518637.5.peg.164 or 518637.5.peg.180 or 518637.5.peg.2148 or 518637.5.peg.287 or 518637.5.peg.808.
- L-alanyl-L-leucine + Water <-> L-leucine + L-alanine in the cytosol. Hydrolysis of L-alanyl-L-leucine (EC 3.4.11.23), encoded by 518637.5.peg.164 or 518637.5.peg.180 or 518637.5.peg.2148 or 518637.5.peg.287 or 518637.5.peg.808.
- L-alanyl-L-threonine + Water <-> L-threonine + L-alanine in the cytosol. Hydrolysis of L-alanyl-L-threonine (EC 3.4.11.23), encoded by 518637.5.peg.164 or 518637.5.peg.180 or 518637.5.peg.2148 or 518637.5.peg.287 or 518637.5.peg.808.
- L-methionyl-L-alanine + Water <-> L-alanine + L-methionine in the cytosol. Hydrolysis of L-methionyl-L-alanine (EC 3.4.11.23), encoded by 518637.5.peg.164 or 518637.5.peg.180 or 518637.5.peg.2148 or 518637.5.peg.287 or 518637.5.peg.808.
- Glycyl-L-methionine + Water <-> Glycine + L-methionine in the cytosol. Hydrolysis of Glycyl-L-methionine (EC 3.4.11.23), encoded by 518637.5.peg.164 or 518637.5.peg.180 or 518637.5.peg.2148 or 518637.5.peg.287 or 518637.5.peg.808.
- Glycyl-L-asparagine + Water <-> L-asparagine + Glycine in the cytosol. Hydrolysis of Glycyl-L-asparagine (EC 3.4.11.23), encoded by 518637.5.peg.164 or 518637.5.peg.180 or 518637.5.peg.2148 or 518637.5.peg.287 or 518637.5.peg.808.
- Glycyl-L-aspartate + Water <-> L-aspartate + Glycine in the cytosol. Hydrolysis of Glycyl-L-aspartate (EC 3.4.11.23), encoded by 518637.5.peg.164 or 518637.5.peg.180 or 518637.5.peg.2148 or 518637.5.peg.287 or 518637.5.peg.808.
- Glycyl-L-glutamine + Water <-> L-glutamine + Glycine in the cytosol. Hydrolysis of Glycyl-L-glutamine (EC 3.4.11.23), encoded by 518637.5.peg.164 or 518637.5.peg.180 or 518637.5.peg.2148 or 518637.5.peg.287 or 518637.5.peg.808.
- Glycyl-L-glutamate + Water <-> L-glutamate + Glycine in the cytosol. Hydrolysis of Glycyl-L-glutamate (EC 3.4.11.23), encoded by 518637.5.peg.164 or 518637.5.peg.180 or 518637.5.peg.2148 or 518637.5.peg.287 or 518637.5.peg.808.
- Glycyl-L-tyrosine + Water <-> L-tyrosine + Glycine in the cytosol. Hydrolysis of Glycyl-L-tyrosine (EC 3.4.11.23), encoded by 518637.5.peg.164 or 518637.5.peg.180 or 518637.5.peg.2148 or 518637.5.peg.287 or 518637.5.peg.808.
- Gly-Cys + Water -> L-cysteine + Glycine in the cytosol. Gly-Cys aminopeptidase, encoded by 518637.5.peg.164 or 518637.5.peg.180 or 518637.5.peg.2148 or 518637.5.peg.287 or 518637.5.peg.808.